AGORA2 Clostridiaceae nov ERR2221345: NAD metabolism
Organism: Clostridiaceae nov ERR2221345
17 reactions and 15 genes.

1. L-aspartate oxidase, EC 1.4.3.16
   L-aspartate + H2O + O2 -> Hydrogen peroxide + Ammonium + Oxaloacetate  (cytosol)
   Genes: ERR2221345.contigs.RAST.CDS.2313
   MetaNetX MNXR81763

2. L-aspartate oxidase, EC 1.4.3.16
   L-aspartate + Fumarate -> H+ + Iminoaspartate + Succinate  (cytosol)

3. quinolinate synthase, EC 4.1.99.-
   Dihydroxyacetone phosphate + Iminoaspartate -> 2 H2O + phosphate + quinolinate(2-)  (cytosol)
   Genes: ERR2221345.contigs.RAST.CDS.2312
   MetaNetX MNXR84092

4. Nicotinate-Nucleotide Diphosphorylase (Carboxylating), EC 2.4.2.19
   2 H+ + 5-Phospho-alpha-D-ribose 1-diphosphate + quinolinate(2-) -> CO2 + Nicotinate D-ribonucleotide + Diphosphate  (cytosol)
   Genes: ERR2221345.contigs.RAST.CDS.2314
   Rhea 12736; KEGG R03348; MetaNetX MNXR101980

5. Nicotinate-Nucleotide Adenylyltransferase, EC 2.7.7.1, 2.7.7.18
   ATP + H+ + Nicotinate D-ribonucleotide -> Deamino-NAD+ + Diphosphate  (cytosol)
   Genes: ERR2221345.contigs.RAST.CDS.2473
   Rhea 22863; KEGG R03005; MetaNetX MNXR101978

6. NAD synthase (nh3), EC 6.3.1.5, 6.3.5.1
   ATP + Deamino-NAD+ + Ammonium -> AMP + H+ + NAD+ + Diphosphate  (cytosol)
   Genes: ERR2221345.contigs.RAST.CDS.1492 or ERR2221345.contigs.RAST.CDS.2122
   Rhea 21191; KEGG R00189; MetaNetX MNXR101897

7. NAD Synthase (Glutamine-Hydrolysing), EC 6.3.5.1
   ATP + Deamino-NAD+ + L-glutamine + H2O -> AMP + L-glutamate + H+ + NAD+ + Diphosphate  (cytosol)
   Genes: ERR2221345.contigs.RAST.CDS.2122
   Rhea 24387; KEGG R00257; MetaNetX MNXR97678

8. Nicotinate-nucleotide dimethylbenzimidazole phosphoribosyltransferase, EC 2.4.2.21
   5,6-Dimethylbenzimidazole + Nicotinate D-ribonucleotide -> N1-(5-Phospho-alpha-D-ribosyl)-5,6-dimethylbenzimidazole + H+ + Nicotinate  (cytosol)
   Genes: ERR2221345.contigs.RAST.CDS.2055
   MetaNetX MNXR3837

9. NAPRTase, EC 2.4.2.11
   H+ + Nicotinate + 5-Phospho-alpha-D-ribose 1-diphosphate -> Nicotinate D-ribonucleotide + Diphosphate  (cytosol)
   Genes: ERR2221345.contigs.RAST.CDS.2855 or ERR2221345.contigs.RAST.CDS.3041
   MetaNetX MNXR101910

10. Nicotinate D-Ribonucleotide Phosphohydrolase, EC 3.1.3.-, 3.1.3.5
   H2O + Nicotinate D-ribonucleotide -> Nicotinate D-ribonucleoside + phosphate  (cytosol)
   Genes: ERR2221345.contigs.RAST.CDS.1923 or ERR2221345.contigs.RAST.CDS.542
   Rhea 30938; KEGG R03346; MetaNetX MNXR102027

11. nucleotide phosphatase, EC 2.4.2.1
   H+ + Nicotinate + alpha-D-Ribose 1-phosphate <-> Nicotinate D-ribonucleoside + phosphate  (cytosol)
   Genes: ERR2221345.contigs.RAST.CDS.2781
   MetaNetX MNXR3856

12. L-aspartate oxidase, EC 1.4.3.16
   L-aspartate + O2 -> Hydrogen peroxide + H+ + Iminoaspartate  (cytosol)
   Genes: ERR2221345.contigs.RAST.CDS.2313
   MetaNetX MNXR81767

13. NAD Kinase, EC 2.7.1.23
   ATP + NAD+ -> ADP + H+ + NADP+  (cytosol)
   Genes: ERR2221345.contigs.RAST.CDS.2771
   Rhea 18632; KEGG R00104; MetaNetX MNXR101882

14. NAD kinase (dTTP), EC 2.7.1.23
   dTTP + NAD+ -> dTDP + H+ + NADP+  (cytosol)
   Genes: ERR2221345.contigs.RAST.CDS.2771
   MetaNetX MNXR94325

15. Purine-Nucleoside Phosphorylase, EC 2.4.2.-, 2.4.2.1
   phosphate + N-Ribosylnicotinamide <-> H+ + Nicotinamide + alpha-D-Ribose 1-phosphate  (cytosol)
   Genes: ERR2221345.contigs.RAST.CDS.2781
   KEGG R02294; MetaNetX MNXR103048

16. Nicotinamide Ribotide (NMN) Synthetase, EC 2.4.2.12
   H+ + Nicotinamide + 5-Phospho-alpha-D-ribose 1-diphosphate -> NMN + Diphosphate  (cytosol)
   Genes: ERR2221345.contigs.RAST.CDS.1491
   Rhea 16152; KEGG R01271; MetaNetX MNXR101911

17. nicotinamidase, EC 3.5.1.19
   H2O + Nicotinamide -> Nicotinate + Ammonium  (cytosol)
   Genes: ERR2221345.contigs.RAST.CDS.1490
   MetaNetX MNXR83458